Nucleotide salvage pathway in Streptococcus agalactiae SS1219
Subsystem of AGORA2 Streptococcus agalactiae SS1219, a genome-scale metabolic model of Streptococcus agalactiae SS1219, version 2.01. It holds 4 reactions and 8 genes.

reaction | equation | compartment | EC | gene rule | PMID
Adenine Phosphoribosyltransferase | Adenine + 5-Phospho-alpha-D-ribose 1-diphosphate -> AMP + Diphosphate | cytosol | 2.4.2.7, 2.4.2.8 | GBS1219_RS04280 or QOR44_RS06015 [WP_000365343.1] | -
Guanine Phosphoribosyltransferase | Guanine + 5-Phospho-alpha-D-ribose 1-diphosphate -> GMP + Diphosphate | cytosol | 2.4.2.22, 2.4.2.7, 2.4.2.8 | GBS1219_RS08350 or hpt [WP_000892188.1] | -
Hypoxanthine Phosphoribosyltransferase (Hypoxanthine) | Hypoxanthine + 5-Phospho-alpha-D-ribose 1-diphosphate -> IMP + Diphosphate | cytosol | 2.4.2.8 | GBS1219_RS08350 or hpt [WP_000892188.1] | -
uracil phosphoribosyltransferase | 5-Phospho-alpha-D-ribose 1-diphosphate + uracil -> Diphosphate + UMP | cytosol | 2.4.2.9 | (WP_000155907.1 or upp [WP_000514490.1] or GBS1219_RS07295 or GBS1219_RS06320) and GBS1219_RS07295 | -

Genes: GBS1219_RS04280, QOR44_RS06015, GBS1219_RS08350, hpt, WP_000155907.1, upp, GBS1219_RS07295, GBS1219_RS06320